Nucleotide Salvage Pathway in Porphyromonas gingivicanis JCM 15907
Subsystem of EMBL GEMs Porphyromonas gingivicanis JCM 15907, a genome-scale metabolic model of Porphyromonas gingivicanis JCM 15907. It holds 78 reactions and 23 genes.
The model file names no subsystems; reactions are grouped by the subsystem or pathway that their identifiers have in BiGG, VMH, KEGG or MetaCyc, so a group may be only a fragment of its pathway.

1. Adenylate kinase, EC 2.7.4.3
   AMP + ATP <=> 2 ADP  (cytosol)
   Genes: WP_025842901.1

2. Adentylate kinase (GTP), EC 2.7.4.4
   AMP + GTP <=> ADP + GDP  (cytosol)
   Genes: WP_025842367.1 or WP_025842901.1

3. AMP nucleosidase, EC 3.2.2.4
   AMP + H2O => Adenine + Alpha-D-Ribose 5-phosphate  (cytosol)
   Genes: WP_025842421.1

4. Purine-nucleoside phosphorylase (Adenosine), EC 2.4.2.1
   Adenosine + Phosphate <=> Adenine + Alpha-D-Ribose 1-phosphate  (cytosol)
   Genes: WP_025842943.1 or WP_025842979.1

5. Purine-nucleoside phosphorylase (Deoxyadenosine), EC 2.4.2.1
   Deoxyadenosine + Phosphate <=> 2-Deoxy-D-ribose 1-phosphate + Adenine  (cytosol)
   Genes: WP_025842943.1 or WP_025842979.1

6. Deoxyuridine phosphorylase, EC 2.4.2.4
   Deoxyuridine + Phosphate <=> 2-Deoxy-D-ribose 1-phosphate + Uracil  (cytosol)
   Genes: WP_025842943.1 or WP_025842979.1

7. Purine-nucleoside phosphorylase (Deoxyguanosine), EC 2.4.2.4
   Deoxyguanosine + Phosphate <=> 2-Deoxy-D-ribose 1-phosphate + Guanine  (cytosol)
   Genes: WP_025842943.1 or WP_025842979.1

8. Purine-nucleoside phosphorylase (Deoxyinosine), EC 2.4.2.4
   Deoxyinosine + Phosphate <=> 2-Deoxy-D-ribose 1-phosphate + Hypoxanthine  (cytosol)
   Genes: WP_025842943.1 or WP_025842979.1

9. Hypoxanthine dehydrogenase, EC 1.17.1.4
   H2O + Hypoxanthine + NAD+ => H+ + NADH + Xanthine  (cytosol)

10. Purine-nucleoside phosphorylase (Xanthosine), EC 2.4.2.1
   Phosphate + Xanthosine <=> Alpha-D-Ribose 1-phosphate + Xanthine  (cytosol)
   Genes: WP_025842943.1 or WP_025842979.1

11. Purine-nucleoside phosphorylase (Guanosine), EC 2.4.2.15
   Guanosine + Phosphate <=> Guanine + Alpha-D-Ribose 1-phosphate  (cytosol)
   Genes: WP_025842943.1 or WP_025842979.1

12. Guanine phosphoribosyltransferase, EC 2.4.2.8
   Guanine + 5-Phospho-alpha-D-ribose 1-diphosphate => GMP + Diphosphate  (cytosol)
   Genes: WP_025842900.1

13. Guanylate kinase (GMP:ATP), EC 2.7.4.8
   ATP + GMP <=> ADP + GDP  (cytosol)
   Genes: WP_025842367.1

14. 5'-nucleotidase (GMP), EC 3.1.3.5
   GMP + H2O => Guanosine + Phosphate  (cytosol)
   Genes: WP_081773783.1

15. Purine-nucleoside phosphorylase (Inosine), EC 2.4.2.15
   Inosine + Phosphate <=> Hypoxanthine + Alpha-D-Ribose 1-phosphate  (cytosol)
   Genes: WP_025842943.1 or WP_025842979.1

16. Hypoxanthine phosphoribosyltransferase (Hypoxanthine), EC 2.4.2.8
   Hypoxanthine + 5-Phospho-alpha-D-ribose 1-diphosphate => IMP + Diphosphate  (cytosol)
   Genes: WP_025842900.1

17. 5'-nucleotidase (IMP), EC 3.1.3.5
   H2O + IMP => Inosine + Phosphate  (cytosol)
   Genes: WP_081773783.1

18. Pyrimidine-nucleoside phosphorylase (uracil), EC 2.4.2.3
   Phosphate + Uridine <=> Alpha-D-Ribose 1-phosphate + Uracil  (cytosol)
   Genes: WP_025842943.1

19. Dihydrouracil dehydrogenase (NAD), EC 1.3.1.1
   5,6-dihydrouracil + NAD+ <=> H+ + NADH + Uracil  (cytosol)

20. Uracil phosphoribosyltransferase, EC 2.4.2.9
   5-Phospho-alpha-D-ribose 1-diphosphate + Uracil => Diphosphate + UMP  (cytosol)
   Genes: WP_025842870.1

21. 5'-nucleotidase (UMP), EC 3.1.3.5
   H2O + UMP => Phosphate + Uridine  (cytosol)
   Genes: WP_025842796.1 or WP_081773783.1

22. Uridine kinase  ATPUridine, EC 2.7.1.48
   ATP + Uridine => ADP + H+ + UMP  (cytosol)
   Genes: WP_025842321.1

23. UMP kinase, EC 2.7.4.4
   ATP + UMP <=> ADP + UDP  (cytosol)
   Genes: WP_025842267.1 or WP_025843576.1

24. Uridine kinase (GTP:Uridine), EC 2.7.1.48
   GTP + Uridine => GDP + H+ + UMP  (cytosol)
   Genes: WP_025842321.1

25. Ap4A synthetase, EC 2.7.7
   2 ATP + H+ => P1,P4-Bis(5'-adenosyl) tetraphosphate + Diphosphate  (cytosol)
   Genes: WP_036885367.1

26. Ap4A hydrolase, EC 3.6.1.41
   P1,P4-Bis(5'-adenosyl) tetraphosphate + H2O => 2 ADP + 2 H+  (cytosol)

27. ATP amine hydrolysis (spontaneous), EC 3.5.4.18
   ATP + H+ + H2O => ITP + Ammonium  (cytosol)
   Genes: none (spontaneous)

28. Adentylate kinase (ITP)
   AMP + ITP <=> ADP + IDP  (cytosol)
   Genes: WP_025842901.1

29. Nucleoside-triphosphatase (ITP), EC 3.6.1.5
   H2O + ITP => H+ + IDP + Phosphate  (cytosol)
   Genes: WP_025843578.1

30. Nucleoside triphosphate pyrophosphorylase (itp), EC 3.6.1.8
   H2O + ITP => H+ + IMP + Diphosphate  (cytosol)
   Genes: WP_025842688.1 or WP_036885348.1

31. Cytosine deaminase, EC 3.5.4.1
   Cytosine + H+ + H2O => Ammonium + Uracil  (cytosol)
   Genes: WP_025843107.1

32. Cytidylate kinase (CMP), EC 2.7.4.25
   ATP + CMP <=> ADP + CDP  (cytosol)
   Genes: WP_025842267.1

33. Ribonucleoside-diphosphate reductase (CDP), EC 1.17.4.1
   CDP + Reduced thioredoxin => DCDP + H2O + Oxidized thioredoxin  (cytosol)
   Genes: WP_025842339.1

34. Cytidylate kinase (dCMP), EC 2.7.4.25
   ATP + DCMP <=> ADP + DCDP  (cytosol)
   Genes: WP_025842267.1

35. Nucleoside-diphosphate kinase (ATP:dCDP), EC 2.7.4.6
   ATP + DCDP <=> ADP + DCTP  (cytosol)

36. Nucleoside triphosphate pyrophosphorylase (dctp), EC 3.6.1.65
   DCTP + H2O => DCMP + H+ + Diphosphate  (cytosol)
   Genes: WP_036885348.1

37. 5'-nucleotidase (dCMP), EC 3.1.3.89
   DCMP + H2O => Deoxycytidine + Phosphate  (cytosol)
   Genes: WP_081773783.1

38. Deoxycytidine deaminase, EC 3.5.4.5
   Deoxycytidine + H+ + H2O => Deoxyuridine + Ammonium  (cytosol)
   Genes: WP_025842940.1

39. Deoxyuridine kinase (ATP:Deoxyuridine), EC 2.7.1.21
   ATP + Deoxyuridine => ADP + DUMP + H+  (cytosol)
   Genes: WP_025842915.1

40. 5'-nucleotidase (dUMP), EC 3.1.3.89
   DUMP + H2O => Deoxyuridine + Phosphate  (cytosol)
   Genes: WP_025842796.1 or WP_081773783.1

41. Thymidylate synthase, EC 2.1.1.45
   DUMP + 5,10-Methylenetetrahydrofolate => 7,8-Dihydrofolate + DTMP  (cytosol)
   Genes: WP_025842376.1

42. DTMP kinase, EC 2.7.4.9
   ATP + DTMP <=> ADP + DTDP  (cytosol)

43. Nucleoside-diphosphate kinase (ATP:dTDP), EC 2.7.4.6
   ATP + DTDP <=> ADP + DTTP  (cytosol)

44. Nucleoside triphosphate pyrophosphorylase (dttp), EC 3.6.1.19
   DTTP + H2O => DTMP + H+ + Diphosphate  (cytosol)
   Genes: WP_036885348.1

45. 5'-nucleotidase (dTMP), EC 3.1.3.89
   DTMP + H2O => Phosphate + Thymidine  (cytosol)
   Genes: WP_025842796.1 or WP_081773783.1

46. Thymidine kinase (ATP:thymidine), EC 2.7.1.21
   ATP + Thymidine => ADP + DTMP + H+  (cytosol)
   Genes: WP_025842915.1

47. Uridylate kinase (dUMP), EC 2.7.4.9
   ATP + DUMP <=> ADP + DUDP  (cytosol)
   Genes: WP_025842267.1

48. DATP amine hydrolysis (spontaneous)
   DATP + H+ + H2O => DITP + Ammonium  (cytosol)
   Genes: none (spontaneous)

49. Nucleoside triphosphate pyrophosphorylase (ditp), EC 3.6.1.66
   DITP + H2O => DIMP + H+ + Diphosphate  (cytosol)
   Genes: WP_025842688.1 or WP_036885348.1

50. 5'-nucleotidase (dIMP)
   DIMP + H2O => Deoxyinosine + Phosphate  (cytosol)

51. GTP amine hydrolysis (spontaneous)
   GTP + H+ + H2O => Ammonium + XTP  (cytosol)
   Genes: none (spontaneous)

52. Nucleoside triphosphate pyrophosphorylase (xtp), EC 3.6.1.66
   H2O + XTP => H+ + Diphosphate + Xanthosine 5'-phosphate  (cytosol)
   Genes: WP_025842688.1

53. 5'-nucleotidase (XMP), EC 3.1.3.5
   H2O + Xanthosine 5'-phosphate => Phosphate + Xanthosine  (cytosol)
   Genes: WP_081773783.1

54. Nicotinate-nucleotide adenylyltransferase, EC 2.7.7.18
   ATP + H+ + Nicotinate D-ribonucleotide <=> Deamino-NAD+ + Diphosphate  (cytosol)
   Genes: WP_025842514.1

55. 5'-nucleotidase (CMP), EC 3.1.3.91
   CMP + H2O => Cytidine + Phosphate  (cytosol)
   Genes: WP_081773783.1

56. Cytidine deaminase, EC 3.5.4.5
   Cytidine + H+ + H2O => Ammonium + Uridine  (cytosol)
   Genes: WP_025842940.1

57. Cytidine kinase (GTP), EC 2.7.1.48
   Cytidine + GTP => CMP + GDP + H+  (cytosol)
   Genes: WP_025842321.1

58. 5'-nucleotidase (AMP), EC 3.1.3.5
   AMP + H2O => Adenosine + Phosphate  (cytosol)
   Genes: WP_081773783.1

59. Adenosine kinase, EC 2.7.1.74
   Adenosine + ATP => ADP + AMP + H+  (cytosol)
   Genes: WP_025842901.1

60. Nucleoside-triphosphatase (GTP), EC 3.6.5.6
   GTP + H2O => GDP + H+ + Phosphate  (cytosol)
   Genes: WP_025843578.1

61. Nucleoside-triphosphatase (CTP), EC 3.6.1.5
   CTP + H2O => CDP + H+ + Phosphate  (cytosol)
   Genes: WP_025843578.1

62. Nucleoside triphosphate pyrophosphorylase (gtp), EC 3.6.1.8
   GTP + H2O => GMP + H+ + Diphosphate  (cytosol)
   Genes: WP_036885348.1

63. Nucleoside triphosphate pyrophosphorylase (ctp), EC 3.6.1.8
   CTP + H2O => CMP + H+ + Diphosphate  (cytosol)
   Genes: WP_036885348.1

64. Nucleoside triphosphate pyrophosphorylase (datp), EC 3.6.1.19
   DATP + H2O => DAMP + H+ + Diphosphate  (cytosol)
   Genes: WP_036885348.1

65. Deoxyadenylate kinase, EC 2.7.4.3
   ATP + DAMP <=> ADP + DADP  (cytosol)
   Genes: WP_025842901.1

66. 5'-nucleotidase (dAMP), EC 3.1.3.89
   DAMP + H2O => Deoxyadenosine + Phosphate  (cytosol)
   Genes: WP_081773783.1

67. Nucleoside triphosphate pyrophosphorylase (atp), EC 3.6.1.8
   ATP + H2O => AMP + H+ + Diphosphate  (cytosol)
   Genes: WP_036885348.1

68. Pyruvate kinase(2), EC 2.7.1.40
   H+ + Phosphoenolpyruvate + UDP => Pyruvate + UTP  (cytosol)

69. Nucleoside triphosphate pyrophosphorylase (utp), EC 3.6.1.8
   H2O + UTP => H+ + Diphosphate + UMP  (cytosol)
   Genes: WP_036885348.1

70. Ribonucleoside triphosphate reductase  UTP, EC 1.17.4.2
   Reduced thioredoxin + UTP => DUTP + H2O + Oxidized thioredoxin  (cytosol)

71. DUTP diphosphatase, EC 3.6.1.23
   DUTP + H2O => DUMP + H+ + Diphosphate  (cytosol)
   Genes: WP_025842682.1

72. Ribonucleoside-diphosphate reductase (ADP), EC 1.17.4.1
   ADP + Reduced thioredoxin => DADP + H2O + Oxidized thioredoxin  (cytosol)
   Genes: WP_025842339.1

73. Ribonucleoside-diphosphate reductase (GDP), EC 1.17.4.1
   GDP + Reduced thioredoxin => DGDP + H2O + Oxidized thioredoxin  (cytosol)
   Genes: WP_025842339.1

74. Deoxyguanylate kinase (dGMP:ATP), EC 2.7.4.8
   ATP + DGMP <=> ADP + DGDP  (cytosol)
   Genes: WP_025842367.1

75. Nucleoside-diphosphate kinase (ATP:dGDP), EC 2.7.4.6
   ATP + DGDP <=> ADP + DGTP  (cytosol)

76. Nucleoside triphosphate pyrophosphorylase (dgtp), EC 3.6.1.19
   DGTP + H2O => DGMP + H+ + Diphosphate  (cytosol)
   Genes: WP_036885348.1

77. 5'-nucleotidase (dGMP), EC 3.1.3.89
   DGMP + H2O => Deoxyguanosine + Phosphate  (cytosol)
   Genes: WP_081773783.1

78. Ribonucleoside-diphosphate reductase (UDP), EC 1.17.4.1
   Reduced thioredoxin + UDP => DUDP + H2O + Oxidized thioredoxin  (cytosol)
   Genes: WP_025842339.1

Genes: WP_025842901.1, WP_025842367.1, WP_025842421.1, WP_036885367.1, WP_025843107.1, WP_025842940.1, WP_025842321.1, WP_025842267.1, WP_025842915.1, WP_025842943.1, WP_025842979.1, WP_025842682.1, WP_025842900.1, WP_025842514.1, WP_025842796.1, WP_081773783.1, WP_025843578.1, WP_036885348.1, WP_025842688.1, WP_025842339.1, WP_025842376.1, WP_025843576.1, WP_025842870.1